A KEGG organism pathway
Organism: Bacillus thuringiensis MC28 (Prokaryotes > Bacteria > Bacilli > Bacillus)
Genes are placed on KEGG's reference pathway by orthology. The organism may not use every step.

Reaction sequence 1
(1) IMP => Xanthosine 5'-phosphate. IMP + NAD+ + H2O <=> Xanthosine 5'-phosphate + NADH + H+ (R01130, EC 1.1.1.205). Catalysed by IMP dehydrogenase: guaB (MC28_4728).
(2) Xanthosine 5'-phosphate => GMP. ATP + Xanthosine 5'-phosphate + Ammonia <=> AMP + Diphosphate + GMP (R01230, EC 6.3.5.2). Catalysed by GMP synthase (glutamine-hydrolysing): guaA (MC28_4957). Alternatively: ATP + Xanthosine 5'-phosphate + L-Glutamine + H2O <=> AMP + Diphosphate + GMP + L-Glutamate (R01231, EC 6.3.5.2). Catalysed by GMP synthase (glutamine-hydrolysing): guaA.
(3) GMP <=> GDP. ATP + GMP <=> ADP + GDP (R00332, EC 2.7.4.8). Catalysed by guanylate kinase: gmk (MC28_3094).
(4) GDP <=> GTP. ATP + GDP <=> ADP + GTP (R00330, EC 2.7.4.6). Catalysed by nucleoside-diphosphate kinase: ndk (MC28_0749).

Reaction sequence 2
(1) IMP => N6-(1,2-Dicarboxyethyl)-AMP. GTP + IMP + L-Aspartate <=> GDP + Orthophosphate + N6-(1,2-Dicarboxyethyl)-AMP (R01135, EC 6.3.4.4). Catalysed by adenylosuccinate synthase: purA (MC28_4699).
(2) N6-(1,2-Dicarboxyethyl)-AMP => AMP. N6-(1,2-Dicarboxyethyl)-AMP <=> Fumarate + AMP (R01083, EC 4.3.2.2). Catalysed by adenylosuccinate lyase: purB (MC28_5004).
(3) AMP <=> ADP. ATP + AMP <=> 2 ADP (R00127, EC 2.7.4.3). Catalysed by adenylate kinase: adk (MC28_4843).
(4) ADP <=> ATP. ATP + NDP <=> ADP + Nucleoside triphosphate (R00331, EC 2.7.4.6). Catalysed by nucleoside-diphosphate kinase: ndk.

Reaction sequence 3 (genes listed for only part of it)
(1) 5-Phospho-alpha-D-ribose 1-diphosphate + L-Glutamine => 5-Phosphoribosylamine. 5-Phosphoribosylamine + Diphosphate + L-Glutamate <=> L-Glutamine + 5-Phospho-alpha-D-ribose 1-diphosphate + H2O (R01072, EC 2.4.2.14). Catalysed by amidophosphoribosyltransferase: MC28_5009.
(2) 5-Phosphoribosylamine => 5'-Phosphoribosylglycinamide. ATP + 5-Phosphoribosylamine + Glycine <=> ADP + Orthophosphate + 5'-Phosphoribosylglycinamide (R04144, EC 6.3.4.13). Catalysed by phosphoribosylamine---glycine ligase: MC28_5014.
(3) 5'-Phosphoribosylglycinamide => 5'-Phosphoribosyl-N-formylglycinamide. 10-Formyltetrahydrofolate + 5'-Phosphoribosylglycinamide <=> Tetrahydrofolate + 5'-Phosphoribosyl-N-formylglycinamide (R04325, EC 2.1.2.2). Catalysed by phosphoribosylglycinamide formyltransferase 1: MC28_5012.
(4) 5'-Phosphoribosyl-N-formylglycinamide => 2-(Formamido)-N1-(5'-phosphoribosyl)acetamidine. ATP + 5'-Phosphoribosyl-N-formylglycinamide + L-Glutamine + H2O <=> ADP + Orthophosphate + 2-(Formamido)-N1-(5'-phosphoribosyl)acetamidine + L-Glutamate (R04463, EC 6.3.5.3). Catalysed by phosphoribosylformylglycinamidine synthase subunit PurS: MC28_5006; phosphoribosylformylglycinamidine synthase subunit PurQ / glutaminase: purQ (MC28_5007); phosphoribosylformylglycinamidine synthase subunit PurL: purL (MC28_5008).
(5) 2-(Formamido)-N1-(5'-phosphoribosyl)acetamidine => Aminoimidazole ribotide. ATP + 2-(Formamido)-N1-(5'-phosphoribosyl)acetamidine <=> ADP + Orthophosphate + Aminoimidazole ribotide (R04208, EC 6.3.3.1). Catalysed by phosphoribosylformylglycinamidine cyclo-ligase: purM (MC28_5011).
(6) Aminoimidazole ribotide => 5-Carboxyamino-1-(5-phospho-D-ribosyl)imidazole. ATP + Aminoimidazole ribotide + HCO3- <=> ADP + Orthophosphate + 5-Carboxyamino-1-(5-phospho-D-ribosyl)imidazole (R07404, EC 6.3.4.18). Catalysed by 5-(carboxyamino)imidazole ribonucleotide synthase: MC28_5003.
(7) 5-Carboxyamino-1-(5-phospho-D-ribosyl)imidazole <=> 1-(5-Phospho-D-ribosyl)-5-amino-4-imidazolecarboxylate. Reaction R07405. No gene is listed for this step.
(8) 1-(5-Phospho-D-ribosyl)-5-amino-4-imidazolecarboxylate <=> 1-(5'-Phosphoribosyl)-5-amino-4-(N-succinocarboxamide)-imidazole. ATP + 1-(5-Phospho-D-ribosyl)-5-amino-4-imidazolecarboxylate + L-Aspartate <=> ADP + Orthophosphate + 1-(5'-Phosphoribosyl)-5-amino-4-(N-succinocarboxamide)-imidazole (R04591, EC 6.3.2.6). Catalysed by phosphoribosylaminoimidazole-succinocarboxamide synthase: purC (MC28_5005).
(9) 1-(5'-Phosphoribosyl)-5-amino-4-(N-succinocarboxamide)-imidazole <=> 1-(5'-Phosphoribosyl)-5-amino-4-imidazolecarboxamide. 1-(5'-Phosphoribosyl)-5-amino-4-(N-succinocarboxamide)-imidazole <=> Fumarate + 1-(5'-Phosphoribosyl)-5-amino-4-imidazolecarboxamide (R04559, EC 4.3.2.2). Catalysed by adenylosuccinate lyase: purB.
(10) 1-(5'-Phosphoribosyl)-5-amino-4-imidazolecarboxamide => 1-(5'-Phosphoribosyl)-5-formamido-4-imidazolecarboxamide. 10-Formyltetrahydrofolate + 1-(5'-Phosphoribosyl)-5-amino-4-imidazolecarboxamide <=> Tetrahydrofolate + 1-(5'-Phosphoribosyl)-5-formamido-4-imidazolecarboxamide (R04560, EC 2.1.2.3). Catalysed by phosphoribosylaminoimidazolecarboxamide formyltransferase / IMP cyclohydrolase: purH (MC28_5013).
(11) 1-(5'-Phosphoribosyl)-5-formamido-4-imidazolecarboxamide <=> IMP. IMP + H2O <=> 1-(5'-Phosphoribosyl)-5-formamido-4-imidazolecarboxamide (R01127, EC 3.5.4.10). Catalysed by phosphoribosylaminoimidazolecarboxamide formyltransferase / IMP cyclohydrolase: purH.

Reaction sequence 4
(1) ADP => dADP. dADP + Thioredoxin disulfide + H2O <=> Thioredoxin + ADP (R02017, EC 1.17.4.1). Catalysed by ribonucleoside-diphosphate reductase beta chain: MC28_0584.
(2) dADP <=> dATP. ATP + dADP <=> ADP + dATP (R01137, EC 2.7.4.6). Catalysed by nucleoside-diphosphate kinase: ndk.
(3) New starting compound: GDP => dGDP. dGDP + Thioredoxin disulfide + H2O <=> GDP + Thioredoxin (R02019, EC 1.17.4.1). Catalysed by ribonucleoside-diphosphate reductase beta chain: MC28_0584.
(4) dGDP <=> dGTP. ATP + dGDP <=> ADP + dGTP (R01857, EC 2.7.4.6). Catalysed by nucleoside-diphosphate kinase: ndk.
(5) New starting compound: CDP => dCDP. dCDP + Thioredoxin disulfide + H2O <=> Thioredoxin + CDP (R02024, EC 1.17.4.1). Catalysed by ribonucleoside-diphosphate reductase beta chain: MC28_0584.
(6) dCDP => dCTP. ATP + dCDP <=> ADP + dCTP (R02326, EC 2.7.4.6). Catalysed by nucleoside-diphosphate kinase: ndk.
(7) New starting compound: UDP => dUDP. dUDP + Thioredoxin disulfide + H2O <=> Thioredoxin + UDP (R02018, EC 1.17.4.1). Catalysed by ribonucleoside-diphosphate reductase beta chain: MC28_0584.
(8) dUDP => dUTP. ATP + dUDP <=> ADP + dUTP (R02331, EC 2.7.4.6). Catalysed by nucleoside-diphosphate kinase: ndk.

Reaction sequence 5 (genes listed for only part of it)
(1) AMP => IMP. Reaction R00181. No gene is listed for this step.
(2) IMP => Inosine. IMP + H2O <=> Inosine + Orthophosphate (R01126, EC 3.1.3.5). Catalysed by 5'-nucleotidase: MC28_3393, MC28_4242; 5'-nucleotidase / UDP-sugar diphosphatase: MC28_2298.
(3) From the substrate of step 1: AMP => Adenosine. AMP + H2O <=> Adenosine + Orthophosphate (R00183, EC 3.1.3.5). Catalysed by 5'-nucleotidase: MC28_3393, MC28_4242; 5'-nucleotidase / UDP-sugar diphosphatase: MC28_2298.
(4) Adenosine => Inosine. Adenosine + H2O <=> Inosine + Ammonia (R01560, EC 3.5.4.4). Catalysed by purine-nucleoside/S-methyl-5'-thioadenosine phosphorylase / adenosine deaminase: MC28_3123.
(5) Inosine <=> Hypoxanthine. Inosine + Orthophosphate <=> Hypoxanthine + alpha-D-Ribose 1-phosphate (R01863, EC 2.4.2.1). Catalysed by purine-nucleoside phosphorylase: MC28_3379; purine-nucleoside phosphorylase: deoD (MC28_0698); purine-nucleoside/S-methyl-5'-thioadenosine phosphorylase / adenosine deaminase: MC28_3123.
(6) Hypoxanthine => Xanthine. Reaction R01768 or R01769. No gene is listed for this step.
(7) Xanthine => Urate. Reaction R02103 or R02107. No gene is listed for this step.

Reaction sequence 6 (genes listed for only part of it)
(1) GMP => Guanosine. GMP + H2O <=> Guanosine + Orthophosphate (R01227, EC 3.1.3.5). Catalysed by 5'-nucleotidase: MC28_3393, MC28_4242; 5'-nucleotidase / UDP-sugar diphosphatase: MC28_2298.
(2) Guanosine <=> Guanine. Guanosine + Orthophosphate <=> Guanine + alpha-D-Ribose 1-phosphate (R02147, EC 2.4.2.1). Catalysed by purine-nucleoside phosphorylase: MC28_3379; purine-nucleoside phosphorylase: deoD; purine-nucleoside/S-methyl-5'-thioadenosine phosphorylase / adenosine deaminase: MC28_3123.
(3) Guanine => Xanthine. Reaction R01676. No gene is listed for this step.
(4) Xanthine => Urate. Reaction R02103 or R02107. No gene is listed for this step.

Further reactions
* D-Ribose 5-phosphate => 5-Phospho-alpha-D-ribose 1-diphosphate. ATP + D-Ribose 5-phosphate <=> AMP + 5-Phospho-alpha-D-ribose 1-diphosphate (R01049, EC 2.7.6.1). Catalysed by ribose-phosphate pyrophosphokinase: prs (MC28_4765).
* 1-(5'-Phosphoribosyl)-5-amino-4-imidazolecarboxamide <=> 5-Amino-4-imidazolecarboxyamide. 1-(5'-Phosphoribosyl)-5-amino-4-imidazolecarboxamide + Diphosphate <=> 5-Amino-4-imidazolecarboxyamide + 5-Phospho-alpha-D-ribose 1-diphosphate (R04378, EC 2.4.2.7). Catalysed by adenine phosphoribosyltransferase: apt (MC28_3700).
* Adenine => Hypoxanthine. Adenine + H2O <=> Hypoxanthine + Ammonia (R01244, EC 3.5.4.2). Catalysed by adenine deaminase: MC28_2209.
* Hypoxanthine => IMP. IMP + Diphosphate <=> Hypoxanthine + 5-Phospho-alpha-D-ribose 1-diphosphate (R01132, EC 2.4.2.8). Catalysed by hypoxanthine phosphoribosyltransferase: MC28_4778, MC28_4103.
* Adenine <=> Deoxyadenosine. Deoxyadenosine + Orthophosphate <=> Adenine + 2-Deoxy-D-ribose 1-phosphate (R02557, EC 2.4.2.1). Catalysed by purine-nucleoside phosphorylase: MC28_3379; purine-nucleoside phosphorylase: deoD.
* Deoxyadenosine => dAMP. ATP + Deoxyadenosine <=> ADP + dAMP (R02089, EC 2.7.1.76). Catalysed by deoxyadenosine/deoxycytidine kinase: MC28_4734.
* dAMP <=> dADP. ATP + dAMP <=> ADP + dADP (R01547, EC 2.7.4.3). Catalysed by adenylate kinase: adk.
* dAMP <=> Deoxyadenosine. dAMP + H2O <=> Deoxyadenosine + Orthophosphate (R02088, EC 3.1.3.5). Catalysed by 5'-nucleotidase: MC28_3393, MC28_4242; 5'-nucleotidase / UDP-sugar diphosphatase: MC28_2298.
* Deoxyinosine <=> Hypoxanthine. Deoxyinosine + Orthophosphate <=> Hypoxanthine + 2-Deoxy-D-ribose 1-phosphate (R02748, EC 2.4.2.1). Catalysed by purine-nucleoside phosphorylase: MC28_3379; purine-nucleoside phosphorylase: deoD.
* AMP <=> Adenine. AMP + Diphosphate <=> Adenine + 5-Phospho-alpha-D-ribose 1-diphosphate (R00190, EC 2.4.2.7). Catalysed by adenine phosphoribosyltransferase: apt.
* Inosine => Hypoxanthine. Inosine + H2O <=> Hypoxanthine + D-Ribose (R01770, EC 3.2.2.1). Catalysed by purine nucleosidase: MC28_2078, MC28_G096, MC28_4366, MC28_2700.
* Adenosine => Adenine. Adenosine + H2O <=> Adenine + D-Ribose (R01245, EC 3.2.2.1). Catalysed by purine nucleosidase: MC28_2078, MC28_G096, MC28_4366, MC28_2700.
* Adenosine <=> Adenine. Adenosine + Orthophosphate <=> Adenine + alpha-D-Ribose 1-phosphate (R01561, EC 2.4.2.1). Catalysed by purine-nucleoside phosphorylase: MC28_3379; purine-nucleoside phosphorylase: deoD; purine-nucleoside/S-methyl-5'-thioadenosine phosphorylase / adenosine deaminase: MC28_3123.
* Xanthine => Xanthosine 5'-phosphate. Xanthosine 5'-phosphate + Diphosphate <=> Xanthine + 5-Phospho-alpha-D-ribose 1-diphosphate (R02142, EC 2.4.2.22, 2.4.2.8). Catalysed by hypoxanthine phosphoribosyltransferase: MC28_4778, MC28_4103; xanthine phosphoribosyltransferase: xpt (MC28_0820).
* Xanthosine 5'-phosphate => Xanthosine. Xanthosine 5'-phosphate + H2O <=> Xanthosine + Orthophosphate (R02719, EC 3.1.3.5). Catalysed by 5'-nucleotidase: MC28_3393, MC28_4242; 5'-nucleotidase / UDP-sugar diphosphatase: MC28_2298.
* Xanthosine => Xanthine. Xanthosine + H2O <=> Xanthine + D-Ribose (R02143, EC 3.2.2.1). Catalysed by purine nucleosidase: MC28_2078, MC28_G096, MC28_4366, MC28_2700.
* Xanthosine <=> Xanthine. Xanthosine + Orthophosphate <=> Xanthine + alpha-D-Ribose 1-phosphate (R02297, EC 2.4.2.1). Catalysed by purine-nucleoside phosphorylase: MC28_3379; purine-nucleoside phosphorylase: deoD.
* Carbamoyl phosphate => HCO3- + Ammonia. ATP + Ammonia + HCO3- <=> ADP + Carbamoyl phosphate + H2O (R00150, EC 2.7.2.2). Catalysed by carbamate kinase: MC28_5090.
* ATP => dATP. ATP + Formate <=> dATP + CO2 + H2O (R11634, EC 1.1.98.6). Catalysed by ribonucleoside-triphosphate reductase (formate): MC28_2752, MC28_F050.
* GMP => IMP. IMP + Ammonia + NADP+ <=> GMP + NADPH + H+ (R01134, EC 1.7.1.7). Catalysed by GMP reductase: guaC (MC28_4688).
* Guanosine => Guanine. Guanosine + H2O <=> Guanine + D-Ribose (R01677, EC 3.2.2.1). Catalysed by purine nucleosidase: MC28_2078, MC28_G096, MC28_4366, MC28_2700.
* Guanine => GMP. GMP + Diphosphate <=> Guanine + 5-Phospho-alpha-D-ribose 1-diphosphate (R01229, EC 2.4.2.22, 2.4.2.8). Catalysed by hypoxanthine phosphoribosyltransferase: MC28_4778, MC28_4103; xanthine phosphoribosyltransferase: xpt.
* dGTP => dGMP. dGTP + H2O <=> dGMP + Diphosphate (R01855, EC 3.6.1.-). Catalysed by XTP/dITP diphosphohydrolase: MC28_3771.
* dGMP <=> Deoxyguanosine. dGMP + H2O <=> Deoxyguanosine + Orthophosphate (R01968, EC 3.1.3.5). Catalysed by 5'-nucleotidase: MC28_3393, MC28_4242; 5'-nucleotidase / UDP-sugar diphosphatase: MC28_2298.
* Deoxyguanosine <=> dGMP. ATP + Deoxyguanosine <=> ADP + dGMP (R01967, EC 2.7.1.113). Catalysed by deoxyguanosine kinase: MC28_4735.
* dGMP <=> dGDP. ATP + dGMP <=> ADP + dGDP (R02090, EC 2.7.4.8). Catalysed by guanylate kinase: gmk.
* N6-Succino-2-amino-2'-deoxyadenylate => dZMP. N6-Succino-2-amino-2'-deoxyadenylate <=> dZMP + Fumarate (R12851, EC 4.3.2.2). Catalysed by adenylosuccinate lyase: purB.
* dZMP => dZDP. dZMP + ATP <=> dZDP + ADP (R12852, EC 2.7.4.8). Catalysed by guanylate kinase: gmk.
* dZDP => dZTP. dZDP + ATP <=> dZTP + ADP (R12853, EC 2.7.4.6). Catalysed by nucleoside-diphosphate kinase: ndk.
* Deoxyguanosine <=> Guanine. Deoxyguanosine + Orthophosphate <=> Guanine + 2-Deoxy-D-ribose 1-phosphate (R01969, EC 2.4.2.1). Catalysed by purine-nucleoside phosphorylase: MC28_3379; purine-nucleoside phosphorylase: deoD.
* GTP => Guanosine 3'-diphosphate 5'-triphosphate. ATP + GTP <=> AMP + Guanosine 3'-diphosphate 5'-triphosphate (R00429, EC 2.7.6.5). Catalysed by GTP diphosphokinase / guanosine-3',5'-bis(diphosphate) 3'-diphosphatase: MC28_3699; GTP pyrophosphokinase: MC28_0423, MC28_3636.
* Guanosine 3'-diphosphate 5'-triphosphate <=> Guanosine 3',5'-bis(diphosphate). Guanosine 3'-diphosphate 5'-triphosphate + H2O <=> Guanosine 3',5'-bis(diphosphate) + Orthophosphate (R03409, EC 3.6.1.11, 3.6.1.40). Catalysed by exopolyphosphatase / guanosine-5'-triphosphate,3'-diphosphate pyrophosphatase: MC28_3284.
* Guanosine 3',5'-bis(diphosphate) <=> GDP. Guanosine 3',5'-bis(diphosphate) + H2O <=> GDP + Diphosphate (R00336, EC 3.1.7.2). Catalysed by GTP diphosphokinase / guanosine-3',5'-bis(diphosphate) 3'-diphosphatase: MC28_3699.
* GTP => dGTP. GTP + Formate <=> dGTP + CO2 + H2O (R11633, EC 1.1.98.6). Catalysed by ribonucleoside-triphosphate reductase (formate): MC28_2752, MC28_F050.
* ITP => IDP. ITP + H2O <=> IDP + Orthophosphate (R00719, EC 3.6.1.73). Catalysed by inosine/xanthosine triphosphatase: MC28_3975.
* IDP <=> ITP. ATP + IDP <=> ADP + ITP (R00722, EC 2.7.4.6). Catalysed by nucleoside-diphosphate kinase: ndk.
* ITP => IMP. ITP + H2O <=> IMP + Diphosphate (R00720, EC 3.6.1.66). Catalysed by XTP/dITP diphosphohydrolase: MC28_3771.
* ADP-ribose => D-Ribose 5-phosphate. ADP-ribose + H2O <=> AMP + D-Ribose 5-phosphate (R01054, EC 3.6.1.13, 3.6.1.-). Catalysed by ADP-ribose diphosphatase: MC28_3387.
* alpha-D-Ribose 1-phosphate <=> D-Ribose 5-phosphate (R01057, EC 5.4.2.2, 5.4.2.7). Catalysed by phosphoglucomutase: MC28_4188; phosphopentomutase: deoB (MC28_3380).
* XTP => Xanthosine 5'-phosphate. XTP + H2O <=> Xanthosine 5'-phosphate + Diphosphate (R02720, EC 3.6.1.66). Catalysed by XTP/dITP diphosphohydrolase: MC28_3771.
* dIDP <=> dITP. ATP + dIDP <=> ADP + dITP (R03530, EC 2.7.4.6). Catalysed by nucleoside-diphosphate kinase: ndk.
* dITP => 2'-Deoxyinosine 5'-phosphate. dITP + H2O <=> 2'-Deoxyinosine 5'-phosphate + Diphosphate (R03531, EC 3.6.1.66). Catalysed by XTP/dITP diphosphohydrolase: MC28_3771.
* 2',3'-Cyclic AMP => 3'-AMP. 2',3'-Cyclic AMP + H2O <=> 3'-AMP (R03537, EC 3.1.4.16). Catalysed by 2',3'-cyclic-nucleotide 2'-phosphodiesterase / 3'-nucleotidase: MC28_1931, MC28_2832, MC28_3415; 2',3'-cyclic-nucleotide 2'-phosphodiesterase: MC28_2946.
* 3'-AMP => Adenosine. 3'-AMP + H2O <=> Adenosine + Orthophosphate (R01562, EC 3.1.3.6). Catalysed by 2',3'-cyclic-nucleotide 2'-phosphodiesterase / 3'-nucleotidase: MC28_1931, MC28_2832, MC28_3415.
* 2',3'-Cyclic GMP => Guanosine 3'-phosphate. 2',3'-Cyclic GMP + H2O <=> Guanosine 3'-phosphate (R05135, EC 3.1.4.16). Catalysed by 2',3'-cyclic-nucleotide 2'-phosphodiesterase / 3'-nucleotidase: MC28_1931, MC28_2832, MC28_3415; 2',3'-cyclic-nucleotide 2'-phosphodiesterase: MC28_2946.
* Guanosine 3'-phosphate => Guanosine. Guanosine 3'-phosphate + H2O <=> Guanosine + Orthophosphate (R02148, EC 3.1.3.6). Catalysed by 2',3'-cyclic-nucleotide 2'-phosphodiesterase / 3'-nucleotidase: MC28_1931, MC28_2832, MC28_3415.
* Sulfate => Adenylyl sulfate. ATP + Sulfate <=> Diphosphate + Adenylyl sulfate (R00529, EC 2.7.7.4). Catalysed by sulfate adenylyltransferase: sat (MC28_0659).
* Adenylyl sulfate => 3'-Phosphoadenylyl sulfate. ATP + Adenylyl sulfate <=> ADP + 3'-Phosphoadenylyl sulfate (R00509, EC 2.7.1.25). Catalysed by adenylylsulfate kinase: MC28_0660.

The pathway described above: Purine metabolism - Bacillus thuringiensis MC28
KEGG pathway btm00230
Class: Metabolism > Nucleotide metabolism

Modules complete in this genome
* Adenine ribonucleotide biosynthesis, IMP => ADP,ATP (M00049)
* Guanine ribonucleotide biosynthesis, IMP => GDP,GTP (M00050)
* PRPP biosynthesis, ribose-5P => PRPP (M00005)
